NT5003 (franciscozorrilla/melanie_screen_GEMs): Cysteine Metabolism
Organism: an organism or community that the file does not name
10 reactions and 25 genes.
The model file names no subsystems; reactions are grouped by the subsystem or pathway that their identifiers have in BiGG, VMH, KEGG or MetaCyc, so a group may be only a fragment of its pathway.

- Cys-Gly + H2O → L-Cysteine + Glycine in the cytosol. Alanyl aminopeptidase (cys-gly) (EC 3.4.13.18), encoded by NZ_CP069563_1_2126 or NZ_CP069563_1_2220 or NZ_CP069563_1_4018.
- O-Acetyl-L-serine + Reduced thioredoxin + Thiosulfate ⇌ Acetate + L-Cysteine + H+ + Sulfite + Oxidized thioredoxin in the cytosol. Cysteine synthase  Thiosulfate (EC 2.5.1.47, 2.5.1.49, 4.2.99.8), no gene assigned.
- 2-Oxoglutarate + L-Cysteine ⇌ L-Glutamate + Mercaptopyruvate in the cytosol. Cysteine transaminase (EC 2.6.1.3), encoded by NZ_CP069563_1_3358.
- ATP + GTP + H2O + Sulfate → Adenosine 5'-phosphosulfate + GDP + Phosphate + Diphosphate in the cytosol. Sulfate adenyltransferase (EC 2.7.7.4), encoded by NZ_CP069563_1_3104 or (NZ_CP069563_1_1387 and NZ_CP069563_1_1388) or (NZ_CP069563_1_1388 and NZ_CP069563_1_231).
- Adenosine 5'-phosphosulfate + ATP → ADP + H+ + 3'-Phosphoadenylyl sulfate in the cytosol. Adenylyl-sulfate kinase (EC 2.7.1.25), encoded by NZ_CP069563_1_1389 or NZ_CP069563_1_24.
- 3'-Phosphoadenylyl sulfate + Reduced thioredoxin → 2 H+ + Adenosine 3',5'-bisphosphate + Sulfite + Oxidized thioredoxin in the cytosol. Phosphoadenylyl-sulfate reductase (thioredoxin) (EC 1.8.4.8), encoded by NZ_CP069563_1_113 or NZ_CP069563_1_153 or NZ_CP069563_1_2193 or NZ_CP069563_1_4084 or NZ_CP069563_1_4085 or NZ_CP069563_1_67 or NZ_CP069563_1_726.
- H2O + Adenosine 3',5'-bisphosphate → AMP + Phosphate in the cytosol. 3',5'-bisphosphate nucleotidase (EC 3.1.3.7), encoded by NZ_CP069563_1_1391 or NZ_CP069563_1_2137.
- Acetyl-CoA + L-Serine ⇌ O-Acetyl-L-serine + CoA in the cytosol. Serine O-acetyltransferase (EC 2.3.1.30), encoded by NZ_CP069563_1_2688 or NZ_CP069563_1_9.
- O-Acetyl-L-serine + Hydrogen sulfide → Acetate + L-Cysteine + H+ in the cytosol. Cysteine synthase (EC 2.5.1.65), encoded by NZ_CP069563_1_1639 or NZ_CP069563_1_2787 or NZ_CP069563_1_3839.
- O-Acetyl-L-serine + Thiosulfate → Acetate + S-Sulfo-L-cysteine in the cytosol. O-acetyl-L-serine sulfhydrylase (EC 2.5.1.47), encoded by NZ_CP069563_1_4045.